Anaplerotic Reactions in an organism or community that the file does not name
Subsystem of SRR9220014.asm1 (Gibbons-Lab/2021_microbiome_course_data), a genome-scale metabolic model of an organism or community that the file does not name. It holds 8 reactions and 11 genes.
The model file names no subsystems; reactions are grouped by the subsystem or pathway that their identifiers have in BiGG, VMH, KEGG or MetaCyc, so a group may be only a fragment of its pathway.

1. Isocitrate lyase (ICL), EC 4.1.3.1
   Isocitrate => Glyoxylate + Succinate  (cytosol)
   Genes: k141_850_4

2. Malate synthase (MALS), EC 2.3.3.9
   Acetyl-CoA + Glyoxylate + H2O => CoA + H+ + L-Malate  (cytosol)
   Genes: k141_1971_361 or k141_850_3

3. Malic enzyme (NAD) (ME1), EC 1.1.1.38, 1.1.1.39
   L-Malate + NAD+ => CO2 + NADH + Pyruvate  (cytosol)
   Genes: k141_1188_197 or k141_98_15

4. Malic enzyme (NADP) (ME2), EC 1.1.1.40
   L-Malate + NADP+ => CO2 + NADPH + Pyruvate  (cytosol)
   Genes: k141_1188_197 or k141_98_15

5. Inorganic diphosphatase (PPA), EC 3.6.1.1
   H2O + Diphosphate => H+ + 2 Phosphate  (cytosol)
   Genes: k141_1188_237 or k141_1875_24 or k141_1971_129 or k141_1971_88

6. Inorganic triphosphatase (PPA2), EC 3.6.1.25
   H2O + Inorganic triphosphate => H+ + Phosphate + Diphosphate  (cytosol)
   Genes: k141_1188_237 or k141_1971_88

7. Phosphoenolpyruvate carboxylase (PPC), EC 4.1.1.31
   CO2 + H2O + Phosphoenolpyruvate => H+ + Oxaloacetate + Phosphate  (cytosol)
   Genes: k141_811_90

8. Phosphoenolpyruvate carboxykinase (PPCK), EC 4.1.1.49
   ATP + Oxaloacetate => ADP + CO2 + Phosphoenolpyruvate  (cytosol)
   Genes: k141_270_136